adenine salvage in Lactiplantibacillus plantarum WCFS1
Subsystem of LPL_RA8 (Devlin-Moyer/macaw), a genome-scale metabolic model of Lactiplantibacillus plantarum WCFS1. It holds 3 reactions and 3 genes.

- adenine + 5-phospho-alpha-D-ribose 1-diphosphate -> AMP + diphosphate in the system. adenine phosphoribosyltransferase (EC 2.4.2.7), encoded by lp_2086.
- adenine + H+ + H2O -> ammonium + hypoxanthine in the system. adenine deaminase (EC 3.5.4.2), encoded by lp_3334.
- hypoxanthine + 5-phospho-alpha-D-ribose 1-diphosphate -> IMP + diphosphate in the system. hypoxanthine phosphoribosyltransferase;hypoxanthine (guanine) phosphoribosyltransferase (EC 2.4.2.8), encoded by lp_0546.

Genes: lp_2086, lp_0546, lp_3334